One subsystem of EMBL GEMs Ardenticatena maritima 110S, a genome-scale metabolic model of Ardenticatena maritima 110S: 7 reactions and 6 genes.
The model file names no subsystems; reactions are grouped by the subsystem or pathway that their identifiers have in BiGG, VMH, KEGG or MetaCyc, so a group may be only a fragment of its pathway.

reaction | equation | compartment | EC | gene rule | PMID
Isocitrate lyase | Isocitrate -> Glyoxylate + Succinate | cytosol | 4.1.3.1 | WP_054492407.1 | -
Malate synthase | Acetyl-CoA + Glyoxylate + H2O -> CoA + H+ + L-Malate | cytosol | 2.3.3.9 | WP_054492408.1 | -
Malic enzyme (NADP) | L-Malate + NADP+ -> CO2 + NADPH + Pyruvate | cytosol | 1.1.1.40 | WP_054494002.1 | -
Inorganic diphosphatase | H2O + Diphosphate -> H+ + 2 Phosphate | cytosol | 3.6.1.1 | WP_054493439.1 | -
Inorganic triphosphatase | H2O + Inorganic triphosphate -> H+ + Phosphate + Diphosphate | cytosol | 3.6.1.25 | WP_054493439.1 | -
Phosphoenolpyruvate carboxylase | CO2 + H2O + Phosphoenolpyruvate -> H+ + Oxaloacetate + Phosphate | cytosol | 4.1.1.31 | WP_054494020.1 | -
Phosphoenolpyruvate carboxykinase | ATP + Oxaloacetate -> ADP + CO2 + Phosphoenolpyruvate | cytosol | 4.1.1.49 | WP_054492172.1 | -

Subsystem: Anaplerotic Reactions